Cardiolipin Biosynthesis CL(15:0/15:0/15:0/i-19:0) (SMP0204357)

Organism: Homo sapiens
Category: Metabolic

Description
Cardiolipin (CL) is an important component of the inner mitochondrial membrane where it constitutes about 20% of the total lipid composition. It is essential for the optimal function of numerous enzymes that are involved in mitochondrial energy metabolism (Wikipedia). Cardiolipin biosynthesis occurs mainly in the mitochondria, but there also exists an alternative synthesis route for CDP-diacylglycerol that takes place in the endoplasmic reticulum. This second route may supplement this pathway. All membrane-localized enzymes are coloured dark green in the image. First, dihydroxyacetone phosphate (or glycerone phosphate) from glycolysis is used by the cytosolic enzyme glycerol-3-phosphate dehydrogenase [NAD(+)] to synthesize sn-glycerol 3-phosphate. Second, the mitochondrial outer membrane enzyme glycerol-3-phosphate acyltransferase esterifies an acyl-group to the sn-1 position of sn-glycerol 3-phosphate to form 1-acyl-sn-glycerol 3-phosphate (lysophosphatidic acid or LPA). Third, the enzyme 1-acyl-sn-glycerol-3-phosphate acyltransferase converts LPA into phosphatidic acid (PA or 1,2-diacyl-sn-glycerol 3-phosphate) by esterifying an acyl-group to the sn-2 position of the glycerol backbone. PA is then transferred to the inner mitochondrial membrane to continue cardiolipin synthesis. Fourth, magnesium-dependent phosphatidate cytidylyltransferase catalyzes the conversion of PA into CDP-diacylglycerol. Fifth, CDP-diacylglycerol--glycerol-3-phosphate 3-phosphatidyltransferase synthesizes phosphatidylglycerophosphate (PGP). Sixth, phosphatidylglycerophosphatase and protein-tyrosine phosphatase dephosphorylates PGP to form phosphatidylglycerol (PG). Last, cardiolipin synthase catalyzes the synthesis of cardiolipin by transferring a phosphatidyl group from a second CDP-diacylglycerol to PG. It requires a divalent metal cation cofactor.

Reactions among these elements
1. Dihydroxyacetone phosphate + NADH => Glycerol 3-phosphate + NAD; enzyme: Glycerol-3-phosphate dehydrogenase [NAD(+)], cytoplasmic (GPD1)
2. CDP-DG(15:0/15:0) + Glycerol 3-phosphate => PGP(15:0/15:0) + Cytidine monophosphate; enzyme: CDP-diacylglycerol--glycerol-3-phosphate 3-phosphatidyltransferase, mitochondrial
3. Pentadecanoyl-CoA + Glycerol 3-phosphate => Coenzyme A + LysoPA(15:0/0:0); enzyme: Glycerol-3-phosphate acyltransferase (GPAM), glycerol-3-phosphate acyltransferase
4. LysoPA(15:0/0:0) + Pentadecanoyl-CoA => Coenzyme A + PA(15:0/15:0); enzyme: 1-Acyl-sn-glycerol-3-phosphate acyltransferase epsilon

Proteins
Glycerol-3-phosphate dehydrogenase [NAD(+)], cytoplasmic (GPD1, P21695); 1-Acyl-sn-glycerol-3-phosphate acyltransferase epsilon (AGPAT5, Q9NUQ2); Phosphatidate cytidylyltransferase 2 (CDS2, O95674); CDP-diacylglycerol--glycerol-3-phosphate 3-phosphatidyltransferase, mitochondrial (PGS1, Q32NB8); Phosphatidylglycerophosphatase and protein-tyrosine phosphatase 1 (PTPMT1, Q8WUK0); Cardiolipin synthase (CRLS1, Q9UJA2); Glycerol-3-phosphate acyltransferase

Genes in the diagram
GPAM

Metabolites
CDP-DG(15:0/15:0); Coenzyme A; Cytidine monophosphate; Cytidine triphosphate; Dihydroxyacetone phosphate; Glycerol 3-phosphate; Hydrogen Ion; LysoPA(15:0/0:0); NAD; NADH; PA(15:0/15:0); Pentadecanoyl-CoA; PG(16:0/16:0); PGP(15:0/15:0); Phosphate; Pyrophosphate; Water

References
PMID 16678169, PMID 21173190, PMID 22409430, PMID 18238778, PMID 16460752, PMID 24549054, PMID 7772607, PMID 14702039, PMID 17974005